One subsystem of v1 (niazchebuet/mazie_CH), a genome-scale metabolic model of Zea mays: 298 reactions and 413 genes (part 14 of 16).
The model file names no subsystems; reactions are grouped by the subsystem or pathway that their identifiers have in BiGG, VMH, KEGG or MetaCyc, so a group may be only a fragment of its pathway.

reaction | equation | compartment | EC | gene rule | PMID
Xanthosine orthophosphate ribosyltransferase | Orthophosphate + Xanthosine <=> Alpha-D-Ribose 1-Phosphate + Xanthine |  Bundle sheath cytosol | - | LOC100276040 | -
Adenosine phosphate alpha-D-ribosyltransferase | Orthophosphate + Adenosine <=> Adenine + Alpha-D-Ribose 1-Phosphate |  Bundle sheath cytosol | - | - | -
1-(5'-Phosphoribosyl)-5-amino-4-imidazolecarboxamide pyrophosphate phosphoribosyltransferase | Diphosphate + 1-(5'-Phosphoribosyl)-5-Amino-4-Imidazolecarboxamide <=> 5-Phospho-Alpha-D-Ribose 1-Diphosphate + 5-Amino-4-Imidazolecarboxyamide |  Bundle sheath cytosol | - | LOC100282568 or LOC100275070 or LOC100282568 or LOC542148 or LOC100282568 or LOC100281175 or LOC100275070 or LOC542148 or LOC100275070 or LOC100281175 or LOC542148 or LOC100281175 | -
hypoxanthine NAD+ oxidoreductase | H2O + NAD + Hypoxanthine => H+ + NADH + Xanthine |  Bundle sheath cytosol | - | LOC100384368 | -
AMP aminohydrolase | H2O + AMP => Ammonia + IMP |  Mesophyll cytosol | - | LOC100275036 | -
Inosine 5'-triphosphate pyrophosphohydrolase | H2O + ITP <=> Diphosphate + IMP |  Mesophyll cytosol | - | LOC100283993 | -
Inosine 5'-monophosphate phosphohydrolase | H2O + IMP => Orthophosphate + Inosine |  Mesophyll cytosol | - | LOC100284704 or LOC100280755 | -
Adenosine 5'-monophosphate phosphohydrolase | H2O + AMP => Orthophosphate + Adenosine |  Bundle sheath plastid | - | LOC100284704 or LOC100280755 | -
ATP adenosine 5'-phosphotransferase | ATP + Adenosine => ADP + AMP |  Bundle sheath plastid | - | LOC103653801 or LOC103646212 | -
Adenosine aminohydrolase | H2O + Adenosine => Ammonia + Inosine |  Bundle sheath plastid | - | LOC100194033 or GRMZM2G327099 or LOC100193265 | -
inosine phosphate alpha-D-ribosyltransferase | Orthophosphate + Inosine => Alpha-D-Ribose 1-Phosphate + Hypoxanthine |  Bundle sheath plastid | - | - | -
IMP diphosphate phospho-D-ribosyltransferase | Diphosphate + IMP <=> 5-Phospho-Alpha-D-Ribose 1-Diphosphate + Hypoxanthine |  Bundle sheath plastid | - | LOC100281175 | -
5-phosphoribosylamine diphosphate phospho-alpha-D-ribosyltransferase (glutamate-amidating) | H2O + Gln + 5-Phospho-Alpha-D-Ribose 1-Diphosphate => Diphosphate + Glt + 5-P-Beta-D-Ribosyl-Amine |  Bundle sheath plastid | - | LOC103635621 | -
5-Phospho-D-ribosylamine glycine ligase (ADP-forming) | ATP + Gly + 5-P-Beta-D-Ribosyl-Amine => Orthophosphate + ADP + 5-Phospho-Ribosyl-Glycineamide |  Bundle sheath plastid | - | LOC100383422 | -
10-Formyltetrahydrofolate 5'-phosphoribosylglycinamide formyltransferase | 10-Formyl-Thf + 5-Phospho-Ribosyl-Glycineamide => Tetrahydrofolate + 5-P-Ribosyl-N-Formylglycineamide |  Bundle sheath plastid | - | LOC100286111 or LOC100282733 or LOC100286111 or LOC100272448 or LOC100282733 or LOC100272448 | -
5'-Phosphoribosylformylglycinamide L-glutamine amido-ligase (ADP-forming) | H2O + ATP + Gln + 5-P-Ribosyl-N-Formylglycineamide => Orthophosphate + ADP + Glt + 2-(Formamido)-N1-(5'-Phosphoribosyl)Acetamidine |  Bundle sheath plastid | - | LOC100192064 | -
2-(Formamido)-N1-(5-phosphoribosyl)acetamidine cyclo-ligase (ADP-forming) | ATP + 2-(Formamido)-N1-(5'-Phosphoribosyl)Acetamidine => Orthophosphate + ADP + 5-Phosphoribosyl-5-Aminoimidazole |  Bundle sheath plastid | - | LOC100502295 or GRMZM2G079477 | -
1-(5-phospho-D-ribosyl)-5-amino-4-imidazolecarboxylate carboxy-lyase | CO2 + 5-Phosphoribosyl-5-Aminoimidazole => 1-(5-Phospho-D-Ribosyl)-5-Amino-4-Imidazolecarboxylate |  Bundle sheath plastid | - | LOC100501865 | -
1-(5-Phosphoribosyl)-5-amino-4-carboxyimidazole L-aspartate ligase (ADP-forming) | ATP + L-Aspartate + 1-(5-Phospho-D-Ribosyl)-5-Amino-4-Imidazolecarboxylate => Orthophosphate + ADP + 1-(5'-Phosphoribosyl)-5-Amino-4-(N-Succinocarboxamide)-Imidazole |  Bundle sheath plastid | - | GRMZM2G078894 or GRMZM2G117268 or LOC100282707 or GRMZM2G117268 or LOC100273882 or LOC100282707 or LOC100273882 | -
1-(5'-Phosphoribosyl)-5-amino-4-(N-succinocarboxamide)-imidazole AMP-lyase | 1-(5'-Phosphoribosyl)-5-Amino-4-(N-Succinocarboxamide)-Imidazole => Fum + 1-(5'-Phosphoribosyl)-5-Amino-4-Imidazolecarboxamide |  Bundle sheath plastid | - | LOC100193777 | -
10-Formyltetrahydrofolate 5'-phosphoribosyl-5-amino-4-imidazolecarboxamide formyltransferase | 10-Formyl-Thf + 1-(5'-Phosphoribosyl)-5-Amino-4-Imidazolecarboxamide => Tetrahydrofolate + 1-(5'-Phosphoribosyl)-5-Formamido-4-Imidazolecarboxamide |  Bundle sheath plastid | - | LOC103641146 | -
IMP 1,2-hydrolase (decyclizing) | 1-(5'-Phosphoribosyl)-5-Formamido-4-Imidazolecarboxamide => H2O + IMP |  Bundle sheath plastid | - | LOC103641146 | -
Inosine 5'-monophosphate phosphohydrolase | H2O + IMP => Orthophosphate + Inosine |  Bundle sheath plastid | - | LOC100284704 or LOC100280755 | -
IMP NAD+ oxidoreductase | H2O + NAD + IMP => H+ + NADH + Xanthosine 5'-Phosphate |  Bundle sheath plastid | - | NP_001147114 or LOC100281405 or GRMZM2G426688 or LOC100281405 or LOC100273720 or LOC100281405 or GRMZM2G121460 or LOC100281405 or LOC100279220 or LOC100281405 or GRMZM2G131118 or LOC100281405 or LOC100216607 or LOC100281405 or LOC100279329 or LOC100281405 or LOC103647023 or LOC100281405 or LOC100193070 or LOC100281405 or LOC100281677 or LOC100281405 or LOC103645485 or LOC100281405 or GRMZM2G481211 or LOC100281405 or LOC103644011 or LOC100281405 or LOC100501392 or GRMZM2G426688 or LOC100273720 or GRMZM2G426688 or GRMZM2G121460 or GRMZM2G426688 or LOC100279220 or GRMZM2G426688 or GRMZM2G131118 or GRMZM2G426688 or LOC100216607 or GRMZM2G426688 or LOC100279329 or GRMZM2G426688 or LOC103647023 or GRMZM2G426688 or LOC100193070 or GRMZM2G426688 or LOC100281677 or GRMZM2G426688 or LOC103645485 or GRMZM2G426688 or GRMZM2G481211 or GRMZM2G426688 or LOC103644011 or GRMZM2G426688 or LOC100501392 or LOC100273720 or GRMZM2G121460 or LOC100273720 or LOC100279220 or LOC100273720 or GRMZM2G131118 or LOC100273720 or LOC100216607 or LOC100273720 or LOC100279329 or LOC100273720 or LOC103647023 or LOC100273720 or LOC100193070 or LOC100273720 or LOC100281677 or LOC100273720 or LOC103645485 or LOC100273720 or GRMZM2G481211 or LOC100273720 or LOC103644011 or LOC100273720 or LOC100501392 or GRMZM2G121460 or LOC100279220 or GRMZM2G121460 or GRMZM2G131118 or GRMZM2G121460 or LOC100216607 or GRMZM2G121460 or LOC100279329 or GRMZM2G121460 or LOC103647023 or GRMZM2G121460 or LOC100193070 or GRMZM2G121460 or LOC100281677 or GRMZM2G121460 or LOC103645485 or GRMZM2G121460 or GRMZM2G481211 or GRMZM2G121460 or LOC103644011 or GRMZM2G121460 or LOC100501392 or LOC100279220 or GRMZM2G131118 or LOC100279220 or LOC100216607 or LOC100279220 or LOC100279329 or LOC100279220 or LOC103647023 or LOC100279220 or LOC100193070 or LOC100279220 or LOC100281677 or LOC100279220 or LOC103645485 or LOC100279220 or GRMZM2G481211 or LOC100279220 or LOC103644011 or LOC100279220 or LOC100501392 or GRMZM2G131118 or LOC100216607 or GRMZM2G131118 or LOC100279329 or GRMZM2G131118 or LOC103647023 or GRMZM2G131118 or LOC100193070 or GRMZM2G131118 or LOC100281677 or GRMZM2G131118 or LOC103645485 or GRMZM2G131118 or GRMZM2G481211 or GRMZM2G131118 or LOC103644011 or GRMZM2G131118 or LOC100501392 or LOC100216607 or LOC100279329 or LOC100216607 or LOC103647023 or LOC100216607 or LOC100193070 or LOC100216607 or LOC100281677 or LOC100216607 or LOC103645485 or LOC100216607 or GRMZM2G481211 or LOC100216607 or LOC103644011 or LOC100216607 or LOC100501392 or LOC100279329 or LOC103647023 or LOC100279329 or LOC100193070 or LOC100279329 or LOC100281677 or LOC100279329 or LOC103645485 or LOC100279329 or GRMZM2G481211 or LOC100279329 or LOC103644011 or LOC100279329 or LOC100501392 or LOC103647023 or LOC100193070 or LOC103647023 or LOC100281677 or LOC103647023 or LOC103645485 or LOC103647023 or GRMZM2G481211 or LOC103647023 or LOC103644011 or LOC103647023 or LOC100501392 or LOC100193070 or LOC100281677 or LOC100193070 or LOC103645485 or LOC100193070 or GRMZM2G481211 or LOC100193070 or LOC103644011 or LOC100193070 or LOC100501392 or LOC100281677 or LOC103645485 or LOC100281677 or GRMZM2G481211 or LOC100281677 or LOC103644011 or LOC100281677 or LOC100501392 or LOC103645485 or GRMZM2G481211 or LOC103645485 or LOC103644011 or LOC103645485 or LOC100501392 or GRMZM2G481211 or LOC103644011 or GRMZM2G481211 or LOC100501392 or LOC103644011 or LOC100501392 | -
Xanthosine-5'-phosphate ammonia ligase (AMP-forming) | ATP + Ammonia + Xanthosine 5'-Phosphate => Diphosphate + AMP + GMP |  Bundle sheath plastid | - | LOC100383569 | -
Xanthosine-5'-phosphate L-glutamine amido-ligase (AMP-forming) | H2O + ATP + Gln + Xanthosine 5'-Phosphate => Diphosphate + AMP + Glt + GMP |  Bundle sheath plastid | - | LOC100383569 | -
Xanthosine 5'-phosphate phosphohydrolase | H2O + Xanthosine 5'-Phosphate => Orthophosphate + Xanthosine |  Bundle sheath plastid | - | LOC100284704 or LOC100280755 | -
Xanthosine ribohydrolase | H2O + Xanthosine => D-Ribose + Xanthine |  Bundle sheath plastid | - | LOC100193643 or LOC100274097 or LOC100282231 or LOC100274097 or LOC542168 or LOC100282231 or LOC542168 | -
Xanthosine orthophosphate ribosyltransferase | Orthophosphate + Xanthosine <=> Alpha-D-Ribose 1-Phosphate + Xanthine |  Bundle sheath plastid | - | LOC100276040 | -
IMP L-aspartate ligase (GDP-forming) | GTP + L-Aspartate + IMP => Orthophosphate + GDP + Adenylosucc |  Bundle sheath plastid | - | LOC100193051 | -
N6-(1,2-dicarboxyethyl)AMP AMP-lyase (fumarate-forming) | Adenylosucc => AMP + Fum |  Bundle sheath plastid | - | LOC100193777 | -
5-formaminoimidazole-4-carboxamide-1-beta-D-ribofuranosyl 5'-monophosphate synthetase | ATP + Carboxyl-Group + 1-(5'-Phosphoribosyl)-5-Amino-4-Imidazolecarboxamide => Orthophosphate + ADP + 1-(5'-Phosphoribosyl)-5-Formamido-4-Imidazolecarboxamide |  Bundle sheath plastid | - | - | -
hypoxanthine NAD+ oxidoreductase | H2O + NAD + Hypoxanthine => H+ + NADH + Xanthine |  Bundle sheath plastid | - | LOC100384368 | -
Adenosine 5'-monophosphate phosphohydrolase | AMP + H2O => Orthophosphate + Adenosine |  Bundle Sheath Peroxisome | - | LOC100284704 or LOC100280755 | -
Adenosine aminohydrolase | H2O + Adenosine => Ammonia + Inosine |  Bundle Sheath Peroxisome | - | LOC100194033 or GRMZM2G327099 or LOC100193265 | -
Inosine ribohydrolase | H2O + Inosine => D-Ribose + Hypoxanthine |  Bundle Sheath Peroxisome | - | LOC100282231 | -
hypoxanthine NAD+ oxidoreductase | H2O + NAD + Hypoxanthine => H+ + NADH + Xanthine |  Bundle Sheath Peroxisome | - | LOC100384368 | -
xanthine NAD+ oxidoreductase | H2O + NAD + Xanthine => H+ + NADH + Urate |  Bundle Sheath Peroxisome | - | LOC100384368 | -
Urate oxygen oxidoreductase | Oxygen + H2O + Urate => Hydrogen Peroxide + 5-Hydroxyisourate |  Bundle Sheath Peroxisome | - | LOC100274529 | -
5-hydroxyisourate amidohydrolase | H2O + 5-Hydroxyisourate => 5-Hydroxy-2-Oxo-4-Ureido-2,5-Dihydro-1H-Imidazole-5-Carboxylate |  Bundle Sheath Peroxisome | - | - | -
2-oxo-4-hydroxy-4-carboxy-5-ureidoimidazoline decarboxylase | 5-Hydroxy-2-Oxo-4-Ureido-2,5-Dihydro-1H-Imidazole-5-Carboxylate => CO2 + (S)(+)-Allantoin |  Bundle Sheath Peroxisome | - | - | -
(S)(+)-Allantoin amidohydrolase | H2O + (S)(+)-Allantoin => Allantoate |  Bundle Sheath Peroxisome | - | LOC100274212 | -
Allantoate amidinohydrolase | H2O + Allantoate => Urea + (-)-Ureidoglycolate |  Bundle Sheath Peroxisome | - | - | -
Urea amidohydrolase | H2O + Urea => CO2 + 2 Ammonia |  Bundle Sheath Peroxisome | - | LOC100277946 | -
(S)-ureidoglycolate urea-lyase (glyoxylate-forming) | (-)-Ureidoglycolate <=> Glyox + Urea |  Bundle Sheath Peroxisome | - | - | -
allantoate amidinohydrolase (decarboxylating) | H2O + Allantoate => CO2 + Ammonia + (S)-Ureidoglycine |  Bundle Sheath Peroxisome | - | - | -
Ureidoglycine aminohydrolase | H2O + (S)-Ureidoglycine => Ammonia + (-)-Ureidoglycolate |  Bundle Sheath Peroxisome | - | - | -
Xanthine oxygen oxidoreductase | Oxygen + H2O + Xanthine => Hydrogen Peroxide + Urate |  Bundle Sheath Peroxisome | - | LOC100384368 | -
Xanthosine orthophosphate ribosyltransferase | Orthophosphate + Xanthosine <=> Xanthine + Alpha-D-Ribose 1-Phosphate |  Bundle Sheath Peroxisome | - | LOC100276040 | -
Hypoxanthine oxygen oxidoreductase | Oxygen + H2O + Hypoxanthine => Hydrogen Peroxide + Xanthine |  Bundle Sheath Peroxisome | - | LOC100384368 | -
inosine phosphate alpha-D-ribosyltransferase | Orthophosphate + Inosine => Hypoxanthine + Alpha-D-Ribose 1-Phosphate |  Bundle Sheath Peroxisome | - | - | -
Adenosine 5'-monophosphate phosphohydrolase | H2O + AMP => Orthophosphate + Adenosine |  Mesophyll cytosol | - | LOC100284704 or LOC100280755 | -
Adenosine ribohydrolase | H2O + Adenosine => D-Ribose + Adenine |  Mesophyll cytosol | - | LOC100383621 or LOC100274097 or LOC100383621 or LOC100282231 or LOC100383621 or LOC542168 or LOC100274097 or LOC100282231 or LOC100274097 or LOC542168 or LOC100282231 or LOC542168 | -
AMP diphosphate phospho-D-ribosyltransferase | Adenine + 5-Phospho-Alpha-D-Ribose 1-Diphosphate => Diphosphate + AMP |  Mesophyll cytosol | - | LOC100282568 or LOC100275070 or LOC542148 or LOC100281175 or LOC100284489 or LOC100283282 or LOC100285146 | -
Adenosine phosphate alpha-D-ribosyltransferase | Orthophosphate + Adenosine <=> Adenine + Alpha-D-Ribose 1-Phosphate |  Mesophyll cytosol | - | - | -
Xanthosine orthophosphate ribosyltransferase | Orthophosphate + Xanthosine <=> Alpha-D-Ribose 1-Phosphate + Xanthine |  Mesophyll cytosol | - | LOC100276040 | -
Adenosine 5'-monophosphate phosphohydrolase | H2O + AMP => Orthophosphate + Adenosine |  Mesophyll plastid | - | LOC100284704 or LOC100280755 | -
ATP adenosine 5'-phosphotransferase | ATP + Adenosine => ADP + AMP |  Mesophyll plastid | - | LOC103653801 or LOC103646212 | -
Adenosine ribohydrolase | H2O + Adenosine => Adenine + D-Ribose |  Mesophyll plastid | - | LOC100383621 or LOC100274097 or LOC100383621 or LOC100282231 or LOC100383621 or LOC542168 or LOC100274097 or LOC100282231 or LOC100274097 or LOC542168 or LOC100282231 or LOC542168 | -
AMP diphosphate phospho-D-ribosyltransferase | 5-Phospho-Alpha-D-Ribose 1-Diphosphate + Adenine => Diphosphate + AMP |  Mesophyll plastid | - | LOC100282568 or LOC100275070 or LOC542148 or LOC100281175 or LOC100284489 or LOC100283282 or LOC100285146 | -
Adenosine aminohydrolase | H2O + Adenosine => Ammonia + Inosine |  Mesophyll plastid | - | LOC100194033 or GRMZM2G327099 or LOC100193265 | -
inosine phosphate alpha-D-ribosyltransferase | Orthophosphate + Inosine => Alpha-D-Ribose 1-Phosphate + Hypoxanthine |  Mesophyll plastid | - | - | -
hypoxanthine NAD+ oxidoreductase | H2O + NAD + Hypoxanthine => NADH + H+ + Xanthine |  Mesophyll plastid | - | LOC100384368 | -
Xanthosine orthophosphate ribosyltransferase | Orthophosphate + Xanthosine <=> Alpha-D-Ribose 1-Phosphate + Xanthine |  Mesophyll plastid | - | LOC100276040 | -
P1,P3-bis(5'-adenosyl)-triphosphate adenylohydrolase | H2O + P1,P3-Bis(5'-Adenosyl) Triphosphate => ADP + AMP |  Bundle sheath cytosol | - | LOC100279797 | -
P1,P3-bis(5'-adenosyl)-triphosphate adenylohydrolase | H2O + P1,P3-Bis(5'-Adenosyl) Triphosphate => ADP + AMP |  Bundle sheath mitochondria | - | LOC100279797 | -
P1,P3-bis(5'-adenosyl)-triphosphate adenylohydrolase | H2O + P1,P3-Bis(5'-Adenosyl) Triphosphate => ADP + AMP |  Bundle sheath plastid | - | LOC100279797 | -
P1,P3-bis(5'-adenosyl)-triphosphate adenylohydrolase | H2O + P1,P3-Bis(5'-Adenosyl) Triphosphate => ADP + AMP |  Bundle sheath plasma membrane | - | LOC100279797 | -
P1,P3-bis(5'-adenosyl)-triphosphate adenylohydrolase | H2O + P1,P3-Bis(5'-Adenosyl) Triphosphate => AMP + ADP |  Bundle Sheath Peroxisome | - | LOC100279797 | -
P1,P3-bis(5'-adenosyl)-triphosphate adenylohydrolase | H2O + P1,P3-Bis(5'-Adenosyl) Triphosphate => ADP + AMP |  Mesophyll cytosol | - | LOC100279797 | -
P1,P3-bis(5'-adenosyl)-triphosphate adenylohydrolase | H2O + P1,P3-Bis(5'-Adenosyl) Triphosphate => AMP + ADP |  Mesophyll mitochondria | - | LOC100279797 | -
P1,P3-bis(5'-adenosyl)-triphosphate adenylohydrolase | H2O + P1,P3-Bis(5'-Adenosyl) Triphosphate => ADP + AMP |  Mesophyll plastid | - | LOC100279797 | -
P1,P3-bis(5'-adenosyl)-triphosphate adenylohydrolase | H2O + P1,P3-Bis(5'-Adenosyl) Triphosphate => ADP + AMP |  Mesophyll plasma membrane | - | LOC100279797 | -
GDP phosphohydrolase | H2O + GDP => Orthophosphate + GMP |  Mesophyll cytosol | - | LOC103634608 | -
ATP GMP phosphotransferase | ATP + GMP <=> ADP + GDP |  Mesophyll cytosol | - | LOC100284281 | -
ATP GDP phosphotransferase | ATP + GDP => ADP + GTP |  Bundle sheath plastid | - | LOC100285401 or GRMZM2G050994 or LOC100285401 or GRMZM2G163679 or LOC100285401 or GRMZM2G023191 or LOC100285401 or GRMZM2G142967 or LOC100285401 or GRMZM2G029926 or LOC100285401 or GRMZM2G179854 or LOC100285401 or GRMZM2G097084 or LOC100285401 or GRMZM2G165083 or LOC100285401 or LOC100283790 or LOC100285401 or LOC103642518 or LOC100285401 or LOC100283650 or LOC100285401 or ndk1 or LOC100285401 or LOC100283855 or LOC100285401 or LOC100282166 or LOC100285401 or LOC103648617 or LOC100285401 or GRMZM2G001524 or LOC100285401 or GRMZM2G178576 or GRMZM2G050994 or GRMZM2G163679 or GRMZM2G050994 or GRMZM2G023191 or GRMZM2G050994 or GRMZM2G142967 or GRMZM2G050994 or GRMZM2G029926 or GRMZM2G050994 or GRMZM2G179854 or GRMZM2G050994 or GRMZM2G097084 or GRMZM2G050994 or GRMZM2G165083 or GRMZM2G050994 or LOC100283790 or GRMZM2G050994 or LOC103642518 or GRMZM2G050994 or LOC100283650 or GRMZM2G050994 or ndk1 or GRMZM2G050994 or LOC100283855 or GRMZM2G050994 or LOC100282166 or GRMZM2G050994 or LOC103648617 or GRMZM2G050994 or GRMZM2G001524 or GRMZM2G050994 or GRMZM2G178576 or GRMZM2G163679 or GRMZM2G023191 or GRMZM2G163679 or GRMZM2G142967 or GRMZM2G163679 or GRMZM2G029926 or GRMZM2G163679 or GRMZM2G179854 or GRMZM2G163679 or GRMZM2G097084 or GRMZM2G163679 or GRMZM2G165083 or GRMZM2G163679 or LOC100283790 or GRMZM2G163679 or LOC103642518 or GRMZM2G163679 or LOC100283650 or GRMZM2G163679 or ndk1 or GRMZM2G163679 or LOC100283855 or GRMZM2G163679 or LOC100282166 or GRMZM2G163679 or LOC103648617 or GRMZM2G163679 or GRMZM2G001524 or GRMZM2G163679 or GRMZM2G178576 or GRMZM2G023191 or GRMZM2G142967 or GRMZM2G023191 or GRMZM2G029926 or GRMZM2G023191 or GRMZM2G179854 or GRMZM2G023191 or GRMZM2G097084 or GRMZM2G023191 or GRMZM2G165083 or GRMZM2G023191 or LOC100283790 or GRMZM2G023191 or LOC103642518 or GRMZM2G023191 or LOC100283650 or GRMZM2G023191 or ndk1 or GRMZM2G023191 or LOC100283855 or GRMZM2G023191 or LOC100282166 or GRMZM2G023191 or LOC103648617 or GRMZM2G023191 or GRMZM2G001524 or GRMZM2G023191 or GRMZM2G178576 or GRMZM2G142967 or GRMZM2G029926 or GRMZM2G142967 or GRMZM2G179854 or GRMZM2G142967 or GRMZM2G097084 or GRMZM2G142967 or GRMZM2G165083 or GRMZM2G142967 or LOC100283790 or GRMZM2G142967 or LOC103642518 or GRMZM2G142967 or LOC100283650 or GRMZM2G142967 or ndk1 or GRMZM2G142967 or LOC100283855 or GRMZM2G142967 or LOC100282166 or GRMZM2G142967 or LOC103648617 or GRMZM2G142967 or GRMZM2G001524 or GRMZM2G142967 or GRMZM2G178576 or GRMZM2G029926 or GRMZM2G179854 or GRMZM2G029926 or GRMZM2G097084 or GRMZM2G029926 or GRMZM2G165083 or GRMZM2G029926 or LOC100283790 or GRMZM2G029926 or LOC103642518 or GRMZM2G029926 or LOC100283650 or GRMZM2G029926 or ndk1 or GRMZM2G029926 or LOC100283855 or GRMZM2G029926 or LOC100282166 or GRMZM2G029926 or LOC103648617 or GRMZM2G029926 or GRMZM2G001524 or GRMZM2G029926 or GRMZM2G178576 or GRMZM2G179854 or GRMZM2G097084 or GRMZM2G179854 or GRMZM2G165083 or GRMZM2G179854 or LOC100283790 or GRMZM2G179854 or LOC103642518 or GRMZM2G179854 or LOC100283650 or GRMZM2G179854 or ndk1 or GRMZM2G179854 or LOC100283855 or GRMZM2G179854 or LOC100282166 or GRMZM2G179854 or LOC103648617 or GRMZM2G179854 or GRMZM2G001524 or GRMZM2G179854 or GRMZM2G178576 or GRMZM2G097084 or GRMZM2G165083 or GRMZM2G097084 or LOC100283790 or GRMZM2G097084 or LOC103642518 or GRMZM2G097084 or LOC100283650 or GRMZM2G097084 or ndk1 or GRMZM2G097084 or LOC100283855 or GRMZM2G097084 or LOC100282166 or GRMZM2G097084 or LOC103648617 or GRMZM2G097084 or GRMZM2G001524 or GRMZM2G097084 or GRMZM2G178576 or GRMZM2G165083 or LOC100283790 or GRMZM2G165083 or LOC103642518 or GRMZM2G165083 or LOC100283650 or GRMZM2G165083 or ndk1 or GRMZM2G165083 or LOC100283855 or GRMZM2G165083 or LOC100282166 or GRMZM2G165083 or LOC103648617 or GRMZM2G165083 or GRMZM2G001524 or GRMZM2G165083 or GRMZM2G178576 or LOC100283790 or LOC103642518 or LOC100283790 or LOC100283650 or LOC100283790 or ndk1 or LOC100283790 or LOC100283855 or LOC100283790 or LOC100282166 or LOC100283790 or LOC103648617 or LOC100283790 or GRMZM2G001524 or LOC100283790 or GRMZM2G178576 or LOC103642518 or LOC100283650 or LOC103642518 or ndk1 or LOC103642518 or LOC100283855 or LOC103642518 or LOC100282166 or LOC103642518 or LOC103648617 or LOC103642518 or GRMZM2G001524 or LOC103642518 or GRMZM2G178576 or LOC100283650 or ndk1 or LOC100283650 or LOC100283855 or LOC100283650 or LOC100282166 or LOC100283650 or LOC103648617 or LOC100283650 or GRMZM2G001524 or LOC100283650 or GRMZM2G178576 or ndk1 or LOC100283855 or ndk1 or LOC100282166 or ndk1 or LOC103648617 or ndk1 or GRMZM2G001524 or ndk1 or GRMZM2G178576 or LOC100283855 or LOC100282166 or LOC100283855 or LOC103648617 or LOC100283855 or GRMZM2G001524 or LOC100283855 or GRMZM2G178576 or LOC100282166 or LOC103648617 or LOC100282166 or GRMZM2G001524 or LOC100282166 or GRMZM2G178576 or LOC103648617 or GRMZM2G001524 or LOC103648617 or GRMZM2G178576 or GRMZM2G001524 or GRMZM2G178576 or LOC100283790 | -
ATP GDP phosphotransferase | ATP + GDP => ADP + GTP |  Mesophyll cytosol | - | LOC100285401 or GRMZM2G050994 or LOC100285401 or GRMZM2G163679 or LOC100285401 or GRMZM2G023191 or LOC100285401 or GRMZM2G142967 or LOC100285401 or GRMZM2G029926 or LOC100285401 or GRMZM2G179854 or LOC100285401 or GRMZM2G097084 or LOC100285401 or GRMZM2G165083 or LOC100285401 or LOC100283790 or LOC100285401 or LOC103642518 or LOC100285401 or LOC100283650 or LOC100285401 or ndk1 or LOC100285401 or LOC100283855 or LOC100285401 or LOC100282166 or LOC100285401 or LOC103648617 or LOC100285401 or GRMZM2G001524 or LOC100285401 or GRMZM2G178576 or GRMZM2G050994 or GRMZM2G163679 or GRMZM2G050994 or GRMZM2G023191 or GRMZM2G050994 or GRMZM2G142967 or GRMZM2G050994 or GRMZM2G029926 or GRMZM2G050994 or GRMZM2G179854 or GRMZM2G050994 or GRMZM2G097084 or GRMZM2G050994 or GRMZM2G165083 or GRMZM2G050994 or LOC100283790 or GRMZM2G050994 or LOC103642518 or GRMZM2G050994 or LOC100283650 or GRMZM2G050994 or ndk1 or GRMZM2G050994 or LOC100283855 or GRMZM2G050994 or LOC100282166 or GRMZM2G050994 or LOC103648617 or GRMZM2G050994 or GRMZM2G001524 or GRMZM2G050994 or GRMZM2G178576 or GRMZM2G163679 or GRMZM2G023191 or GRMZM2G163679 or GRMZM2G142967 or GRMZM2G163679 or GRMZM2G029926 or GRMZM2G163679 or GRMZM2G179854 or GRMZM2G163679 or GRMZM2G097084 or GRMZM2G163679 or GRMZM2G165083 or GRMZM2G163679 or LOC100283790 or GRMZM2G163679 or LOC103642518 or GRMZM2G163679 or LOC100283650 or GRMZM2G163679 or ndk1 or GRMZM2G163679 or LOC100283855 or GRMZM2G163679 or LOC100282166 or GRMZM2G163679 or LOC103648617 or GRMZM2G163679 or GRMZM2G001524 or GRMZM2G163679 or GRMZM2G178576 or GRMZM2G023191 or GRMZM2G142967 or GRMZM2G023191 or GRMZM2G029926 or GRMZM2G023191 or GRMZM2G179854 or GRMZM2G023191 or GRMZM2G097084 or GRMZM2G023191 or GRMZM2G165083 or GRMZM2G023191 or LOC100283790 or GRMZM2G023191 or LOC103642518 or GRMZM2G023191 or LOC100283650 or GRMZM2G023191 or ndk1 or GRMZM2G023191 or LOC100283855 or GRMZM2G023191 or LOC100282166 or GRMZM2G023191 or LOC103648617 or GRMZM2G023191 or GRMZM2G001524 or GRMZM2G023191 or GRMZM2G178576 or GRMZM2G142967 or GRMZM2G029926 or GRMZM2G142967 or GRMZM2G179854 or GRMZM2G142967 or GRMZM2G097084 or GRMZM2G142967 or GRMZM2G165083 or GRMZM2G142967 or LOC100283790 or GRMZM2G142967 or LOC103642518 or GRMZM2G142967 or LOC100283650 or GRMZM2G142967 or ndk1 or GRMZM2G142967 or LOC100283855 or GRMZM2G142967 or LOC100282166 or GRMZM2G142967 or LOC103648617 or GRMZM2G142967 or GRMZM2G001524 or GRMZM2G142967 or GRMZM2G178576 or GRMZM2G029926 or GRMZM2G179854 or GRMZM2G029926 or GRMZM2G097084 or GRMZM2G029926 or GRMZM2G165083 or GRMZM2G029926 or LOC100283790 or GRMZM2G029926 or LOC103642518 or GRMZM2G029926 or LOC100283650 or GRMZM2G029926 or ndk1 or GRMZM2G029926 or LOC100283855 or GRMZM2G029926 or LOC100282166 or GRMZM2G029926 or LOC103648617 or GRMZM2G029926 or GRMZM2G001524 or GRMZM2G029926 or GRMZM2G178576 or GRMZM2G179854 or GRMZM2G097084 or GRMZM2G179854 or GRMZM2G165083 or GRMZM2G179854 or LOC100283790 or GRMZM2G179854 or LOC103642518 or GRMZM2G179854 or LOC100283650 or GRMZM2G179854 or ndk1 or GRMZM2G179854 or LOC100283855 or GRMZM2G179854 or LOC100282166 or GRMZM2G179854 or LOC103648617 or GRMZM2G179854 or GRMZM2G001524 or GRMZM2G179854 or GRMZM2G178576 or GRMZM2G097084 or GRMZM2G165083 or GRMZM2G097084 or LOC100283790 or GRMZM2G097084 or LOC103642518 or GRMZM2G097084 or LOC100283650 or GRMZM2G097084 or ndk1 or GRMZM2G097084 or LOC100283855 or GRMZM2G097084 or LOC100282166 or GRMZM2G097084 or LOC103648617 or GRMZM2G097084 or GRMZM2G001524 or GRMZM2G097084 or GRMZM2G178576 or GRMZM2G165083 or LOC100283790 or GRMZM2G165083 or LOC103642518 or GRMZM2G165083 or LOC100283650 or GRMZM2G165083 or ndk1 or GRMZM2G165083 or LOC100283855 or GRMZM2G165083 or LOC100282166 or GRMZM2G165083 or LOC103648617 or GRMZM2G165083 or GRMZM2G001524 or GRMZM2G165083 or GRMZM2G178576 or LOC100283790 or LOC103642518 or LOC100283790 or LOC100283650 or LOC100283790 or ndk1 or LOC100283790 or LOC100283855 or LOC100283790 or LOC100282166 or LOC100283790 or LOC103648617 or LOC100283790 or GRMZM2G001524 or LOC100283790 or GRMZM2G178576 or LOC103642518 or LOC100283650 or LOC103642518 or ndk1 or LOC103642518 or LOC100283855 or LOC103642518 or LOC100282166 or LOC103642518 or LOC103648617 or LOC103642518 or GRMZM2G001524 or LOC103642518 or GRMZM2G178576 or LOC100283650 or ndk1 or LOC100283650 or LOC100283855 or LOC100283650 or LOC100282166 or LOC100283650 or LOC103648617 or LOC100283650 or GRMZM2G001524 or LOC100283650 or GRMZM2G178576 or ndk1 or LOC100283855 or ndk1 or LOC100282166 or ndk1 or LOC103648617 or ndk1 or GRMZM2G001524 or ndk1 or GRMZM2G178576 or LOC100283855 or LOC100282166 or LOC100283855 or LOC103648617 or LOC100283855 or GRMZM2G001524 or LOC100283855 or GRMZM2G178576 or LOC100282166 or LOC103648617 or LOC100282166 or GRMZM2G001524 or LOC100282166 or GRMZM2G178576 or LOC103648617 or GRMZM2G001524 or LOC103648617 or GRMZM2G178576 or GRMZM2G001524 or GRMZM2G178576 or LOC100283790 | -
ATP GDP phosphotransferase | ATP + GDP => ADP + GTP |  Mesophyll plastid | - | LOC100285401 or GRMZM2G050994 or LOC100285401 or GRMZM2G163679 or LOC100285401 or GRMZM2G023191 or LOC100285401 or GRMZM2G142967 or LOC100285401 or GRMZM2G029926 or LOC100285401 or GRMZM2G179854 or LOC100285401 or GRMZM2G097084 or LOC100285401 or GRMZM2G165083 or LOC100285401 or LOC100283790 or LOC100285401 or LOC103642518 or LOC100285401 or LOC100283650 or LOC100285401 or ndk1 or LOC100285401 or LOC100283855 or LOC100285401 or LOC100282166 or LOC100285401 or LOC103648617 or LOC100285401 or GRMZM2G001524 or LOC100285401 or GRMZM2G178576 or GRMZM2G050994 or GRMZM2G163679 or GRMZM2G050994 or GRMZM2G023191 or GRMZM2G050994 or GRMZM2G142967 or GRMZM2G050994 or GRMZM2G029926 or GRMZM2G050994 or GRMZM2G179854 or GRMZM2G050994 or GRMZM2G097084 or GRMZM2G050994 or GRMZM2G165083 or GRMZM2G050994 or LOC100283790 or GRMZM2G050994 or LOC103642518 or GRMZM2G050994 or LOC100283650 or GRMZM2G050994 or ndk1 or GRMZM2G050994 or LOC100283855 or GRMZM2G050994 or LOC100282166 or GRMZM2G050994 or LOC103648617 or GRMZM2G050994 or GRMZM2G001524 or GRMZM2G050994 or GRMZM2G178576 or GRMZM2G163679 or GRMZM2G023191 or GRMZM2G163679 or GRMZM2G142967 or GRMZM2G163679 or GRMZM2G029926 or GRMZM2G163679 or GRMZM2G179854 or GRMZM2G163679 or GRMZM2G097084 or GRMZM2G163679 or GRMZM2G165083 or GRMZM2G163679 or LOC100283790 or GRMZM2G163679 or LOC103642518 or GRMZM2G163679 or LOC100283650 or GRMZM2G163679 or ndk1 or GRMZM2G163679 or LOC100283855 or GRMZM2G163679 or LOC100282166 or GRMZM2G163679 or LOC103648617 or GRMZM2G163679 or GRMZM2G001524 or GRMZM2G163679 or GRMZM2G178576 or GRMZM2G023191 or GRMZM2G142967 or GRMZM2G023191 or GRMZM2G029926 or GRMZM2G023191 or GRMZM2G179854 or GRMZM2G023191 or GRMZM2G097084 or GRMZM2G023191 or GRMZM2G165083 or GRMZM2G023191 or LOC100283790 or GRMZM2G023191 or LOC103642518 or GRMZM2G023191 or LOC100283650 or GRMZM2G023191 or ndk1 or GRMZM2G023191 or LOC100283855 or GRMZM2G023191 or LOC100282166 or GRMZM2G023191 or LOC103648617 or GRMZM2G023191 or GRMZM2G001524 or GRMZM2G023191 or GRMZM2G178576 or GRMZM2G142967 or GRMZM2G029926 or GRMZM2G142967 or GRMZM2G179854 or GRMZM2G142967 or GRMZM2G097084 or GRMZM2G142967 or GRMZM2G165083 or GRMZM2G142967 or LOC100283790 or GRMZM2G142967 or LOC103642518 or GRMZM2G142967 or LOC100283650 or GRMZM2G142967 or ndk1 or GRMZM2G142967 or LOC100283855 or GRMZM2G142967 or LOC100282166 or GRMZM2G142967 or LOC103648617 or GRMZM2G142967 or GRMZM2G001524 or GRMZM2G142967 or GRMZM2G178576 or GRMZM2G029926 or GRMZM2G179854 or GRMZM2G029926 or GRMZM2G097084 or GRMZM2G029926 or GRMZM2G165083 or GRMZM2G029926 or LOC100283790 or GRMZM2G029926 or LOC103642518 or GRMZM2G029926 or LOC100283650 or GRMZM2G029926 or ndk1 or GRMZM2G029926 or LOC100283855 or GRMZM2G029926 or LOC100282166 or GRMZM2G029926 or LOC103648617 or GRMZM2G029926 or GRMZM2G001524 or GRMZM2G029926 or GRMZM2G178576 or GRMZM2G179854 or GRMZM2G097084 or GRMZM2G179854 or GRMZM2G165083 or GRMZM2G179854 or LOC100283790 or GRMZM2G179854 or LOC103642518 or GRMZM2G179854 or LOC100283650 or GRMZM2G179854 or ndk1 or GRMZM2G179854 or LOC100283855 or GRMZM2G179854 or LOC100282166 or GRMZM2G179854 or LOC103648617 or GRMZM2G179854 or GRMZM2G001524 or GRMZM2G179854 or GRMZM2G178576 or GRMZM2G097084 or GRMZM2G165083 or GRMZM2G097084 or LOC100283790 or GRMZM2G097084 or LOC103642518 or GRMZM2G097084 or LOC100283650 or GRMZM2G097084 or ndk1 or GRMZM2G097084 or LOC100283855 or GRMZM2G097084 or LOC100282166 or GRMZM2G097084 or LOC103648617 or GRMZM2G097084 or GRMZM2G001524 or GRMZM2G097084 or GRMZM2G178576 or GRMZM2G165083 or LOC100283790 or GRMZM2G165083 or LOC103642518 or GRMZM2G165083 or LOC100283650 or GRMZM2G165083 or ndk1 or GRMZM2G165083 or LOC100283855 or GRMZM2G165083 or LOC100282166 or GRMZM2G165083 or LOC103648617 or GRMZM2G165083 or GRMZM2G001524 or GRMZM2G165083 or GRMZM2G178576 or LOC100283790 or LOC103642518 or LOC100283790 or LOC100283650 or LOC100283790 or ndk1 or LOC100283790 or LOC100283855 or LOC100283790 or LOC100282166 or LOC100283790 or LOC103648617 or LOC100283790 or GRMZM2G001524 or LOC100283790 or GRMZM2G178576 or LOC103642518 or LOC100283650 or LOC103642518 or ndk1 or LOC103642518 or LOC100283855 or LOC103642518 or LOC100282166 or LOC103642518 or LOC103648617 or LOC103642518 or GRMZM2G001524 or LOC103642518 or GRMZM2G178576 or LOC100283650 or ndk1 or LOC100283650 or LOC100283855 or LOC100283650 or LOC100282166 or LOC100283650 or LOC103648617 or LOC100283650 or GRMZM2G001524 or LOC100283650 or GRMZM2G178576 or ndk1 or LOC100283855 or ndk1 or LOC100282166 or ndk1 or LOC103648617 or ndk1 or GRMZM2G001524 or ndk1 or GRMZM2G178576 or LOC100283855 or LOC100282166 or LOC100283855 or LOC103648617 or LOC100283855 or GRMZM2G001524 or LOC100283855 or GRMZM2G178576 or LOC100282166 or LOC103648617 or LOC100282166 or GRMZM2G001524 or LOC100282166 or GRMZM2G178576 or LOC103648617 or GRMZM2G001524 or LOC103648617 or GRMZM2G178576 or GRMZM2G001524 or GRMZM2G178576 or LOC100283790 | -
GTP phosphohydrolase | H2O + GTP <=> Orthophosphate + GDP |  Mesophyll cytosol | - | - | -
GTP phosphohydrolase | H2O + GTP <=> Orthophosphate + GDP |  Mesophyll mitochondria | - | - | -
GTP phosphohydrolase | H2O + GTP <=> Orthophosphate + GDP |  Mesophyll plastid | - | - | -
GTP phosphohydrolase | H2O + GTP <=> Orthophosphate + GDP |  Mesophyll plasma membrane | - | - | -
GTP diphosphohydrolase (diphosphate-forming)|Guanosine 5'-triphosphate pyrophosphohydrolase | H2O + GTP => Diphosphate + GMP |  Bundle sheath cytosol | - | LOC100283993 | -
GTP diphosphohydrolase (diphosphate-forming)|Guanosine 5'-triphosphate pyrophosphohydrolase | H2O + GTP => Diphosphate + GMP |  Bundle sheath mitochondria | - | LOC100283993 | -
GTP diphosphohydrolase (diphosphate-forming)|Guanosine 5'-triphosphate pyrophosphohydrolase | H2O + GTP => Diphosphate + GMP |  Bundle sheath plastid | - | LOC100283993 | -
GTP diphosphohydrolase (diphosphate-forming)|Guanosine 5'-triphosphate pyrophosphohydrolase | H2O + GTP => Diphosphate + GMP |  Bundle sheath plasma membrane | - | LOC100283993 | -
GTP diphosphohydrolase (diphosphate-forming)|Guanosine 5'-triphosphate pyrophosphohydrolase | H2O + GTP => Diphosphate + GMP |  Bundle Sheath Peroxisome | - | LOC100283993 | -
GTP diphosphohydrolase (diphosphate-forming)|Guanosine 5'-triphosphate pyrophosphohydrolase | H2O + GTP => Diphosphate + GMP |  Mesophyll mitochondria | - | LOC100283993 | -
GTP diphosphohydrolase (diphosphate-forming)|Guanosine 5'-triphosphate pyrophosphohydrolase | H2O + GTP => Diphosphate + GMP |  Mesophyll plastid | - | LOC100283993 | -
GTP diphosphohydrolase (diphosphate-forming)|Guanosine 5'-triphosphate pyrophosphohydrolase | H2O + GTP => Diphosphate + GMP |  Mesophyll plasma membrane | - | LOC100283993 | -
GTP pyruvate 2-O-phosphotransferase | Pyruvate + GTP <=> GDP + Phospho-Enol-Pyruvate |  Bundle sheath cytosol | - | LOC606466 or LOC542177 or LOC606466 or LOC100282820 or LOC606466 or LOC100283899 or LOC606466 or LOC100283452 or LOC542177 or LOC100282820 or LOC542177 or LOC100283899 or LOC542177 or LOC100283452 or LOC100282820 or LOC100283899 or LOC100282820 or LOC100283452 or LOC100283899 or LOC100283452 | -
dATP pyruvate 2-O-phosphotransferase | Pyruvate + dATP <=> Phospho-Enol-Pyruvate + Dadp |  Bundle sheath cytosol | - | LOC606466 or LOC542177 or LOC606466 or LOC100282820 or LOC606466 or LOC100283899 or LOC606466 or LOC100283452 or LOC542177 or LOC100282820 or LOC542177 or LOC100283899 or LOC542177 or LOC100283452 or LOC100282820 or LOC100283899 or LOC100282820 or LOC100283452 or LOC100283899 or LOC100283452 | -
GTP pyruvate 2-O-phosphotransferase | Phospho-Enol-Pyruvate + GDP => Pyruvate + GTP |  Bundle sheath plastid | - | LOC606466 or LOC542177 or LOC606466 or LOC100282820 or LOC606466 or LOC100283899 or LOC606466 or LOC100283452 or LOC542177 or LOC100282820 or LOC542177 or LOC100283899 or LOC542177 or LOC100283452 or LOC100282820 or LOC100283899 or LOC100282820 or LOC100283452 or LOC100283899 or LOC100283452 | -
GTP pyruvate 2-O-phosphotransferase | Phospho-Enol-Pyruvate + GDP => Pyruvate + GTP |  Mesophyll plastid | - | LOC606466 or LOC542177 or LOC606466 or LOC100282820 or LOC606466 or LOC100283899 or LOC606466 or LOC100283452 or LOC542177 or LOC100282820 or LOC542177 or LOC100283899 or LOC542177 or LOC100283452 or LOC100282820 or LOC100283899 or LOC100282820 or LOC100283452 or LOC100283899 or LOC100283452 | -
ATP sulfate adenylyltransferase | ATP + Sulfate <=> Diphosphate + Adenylyl Sulfate |  Bundle sheath plastid | - | LOC103643994 | -
ATP adenylylsulfate 3'-phosphotransferase | ATP + Adenylyl Sulfate => 3'-Phosphoadenylyl Sulfate + ADP |  Bundle sheath plastid | - | GRMZM2G178628 or LOC100276991 or GRMZM2G061234 or LOC100276991 or LOC100217102 or GRMZM2G061234 or LOC100217102 | -
ITP phosphohydrolase | H2O + ITP => Orthophosphate + IDP |  Bundle sheath mitochondria | - | LOC103634608 | -
IDP phosphohydrolase | H2O + IDP => Orthophosphate + IMP |  Bundle sheath mitochondria | - | LOC103634608 | -
Inosine 5'-triphosphate pyrophosphohydrolase | H2O + ITP <=> Diphosphate + IMP |  Bundle sheath mitochondria | - | LOC100283993 | -
ITP phosphohydrolase | H2O + ITP => Orthophosphate + IDP |  Bundle sheath plasma membrane | - | LOC103634608 | -
ITP phosphohydrolase | H2O + ITP => Orthophosphate + IDP |  Bundle Sheath Peroxisome | - | LOC103634608 | -
ITP phosphohydrolase | H2O + ITP => Orthophosphate + IDP |  Mesophyll cytosol | - | LOC103634608 | -
ITP phosphohydrolase | H2O + ITP => Orthophosphate + IDP |  Mesophyll plasma membrane | - | LOC103634608 | -
Inosine 5'-triphosphate pyrophosphohydrolase | H2O + ITP <=> Diphosphate + IMP |  Mesophyll mitochondria | - | LOC100283993 | -

Subsystem: Purine metabolism